One subsystem of SRR9222310.asm1 (Gibbons-Lab/2021_microbiome_course_data), a genome-scale metabolic model of an organism or community that the file does not name: 3 reactions and 4 genes.
The model file names no subsystems; reactions are grouped by the subsystem or pathway that their identifiers have in BiGG, VMH, KEGG or MetaCyc, so a group may be only a fragment of its pathway.

1. Phosphoribosylamine---glycine ligase, EC 6.3.4.13
   ATP + Glycine + 5-Phospho-beta-D-ribosylamine <-> ADP + N1-(5-Phospho-D-ribosyl)glycinamide + H+ + Phosphate  (cytosol)
   Genes: k141_10_16

2. Phosphoribosylformylglycinamidine cyclo-ligase, EC 6.3.3.1
   ATP + 2-(Formamido)-N1-(5-phospho-D-ribosyl)acetamidine -> ADP + 5-amino-1-(5-phospho-D-ribosyl)imidazole + Phosphate + H+  (cytosol)
   Genes: k141_10_12

3. Phosphoribosylaminoimidazole carboxylase  ATP dependent
   5-amino-1-(5-phospho-D-ribosyl)imidazole + ATP + CO2 + H2O -> 5-amino-1-(5-phospho-D-ribosyl)imidazole-4-carboxylate + ADP + 2 H+ + Phosphate  (cytosol)
   Genes: k141_10_17 and k141_10_18

Subsystem: Purine metabolism (De novo)